Pyrimidine catabolism in Enterococcus faecalis TX2134
Subsystem of AGORA2 Enterococcus faecalis TX2134, a genome-scale metabolic model of Enterococcus faecalis TX2134, version 2.01. It holds 9 reactions and 11 genes.

1. Cytosine Deaminase (CSND), EC 3.5.4.1
   cytosine + H2O + H+ => Ammonium + uracil  (cytosol)
   Genes: (749518.3.peg.728 and 749518.3.peg.729) or 749518.3.peg.755 or 749518.3.peg.767

2. Pyrimidine-Nucleoside Phosphorylase (Uracil) (PYNP2r), EC 2.4.2.2, 2.4.2.3
   phosphate + Uridine <=> alpha-D-Ribose 1-phosphate + uracil  (cytosol)
   Genes: 749518.3.peg.1841

3. pyrimidine nucleoside phosphorylase cytosine (PYNP1r), EC 2.4.2.2
   cytosine + alpha-D-Ribose 1-phosphate <=> Cytidine + phosphate  (cytosol)
   Genes: 749518.3.peg.1841

4. Cytidine Deaminase (CYTD), EC 3.5.4.5
   Cytidine + H2O + H+ => Ammonium + Uridine  (cytosol)
   Genes: 749518.3.peg.1843

5. dCMP deaminase irreversible (DCMPDAi)
   dCMP + H2O + H+ => dUMP + Ammonium  (cytosol)
   Genes: 749518.3.peg.2548

6. Deoxycytidine Deaminase (DCYTD), EC 3.5.4.5
   Deoxycytidine + H2O + H+ => Deoxyuridine + Ammonium  (cytosol)
   Genes: 749518.3.peg.1843

7. NAD dependent dihydoorotic acid dehydrogenase (DHORDnad)
   (S)-dihydroorotate + NAD+ => H+ + NADH + Orotate  (cytosol)
   Genes: 749518.3.1336_10.peg or 749518.3.1337_11.peg or 749518.3.2254_10.peg

8. DUTP Diphosphatase (DUTPDP), EC 3.6.1.-, 3.6.1.23, 3.6.1.9
   dUTP + H2O => dUMP + H+ + Diphosphate  (cytosol)
   Genes: 749518.3.peg.1765

9. 5-Methylcytosine aminohydrolase (MCSNAH1r), EC 3.5.4.1
   5-Methylcytosine + H2O + H+ => Ammonium + Thymine  (cytosol)
   Genes: (749518.3.peg.728 and 749518.3.peg.729) or 749518.3.peg.755 or 749518.3.peg.767